Alternate Carbon Metabolism in Saccharomyces cerevisiae S288C
Subsystem of iMM904 (cselig/COBRApy_tools), a genome-scale metabolic model of Saccharomyces cerevisiae S288C. It holds 27 reactions and 42 genes.

- UDPglucose → 1 3 beta D Glucan + H + UDP in the cytosol. 1 3 beta glucan synthase (EC 2.4.1.34), encoded by ((ELO2 and GSC2) and GAS2) or ((ELO2 and GSC2) and GAS3) or ((ELO2 and FKS3) and GAS3) or ((ELO2 and FKS1) and GAS4) or ((ELO2 and FKS3) and GAS4) or ((ELO2 and GSC2) and GAS5) or ((ELO2 and FKS1) and GAS5) or ((ELO2 and FKS3) and GAS5) or ((ELO2 and FKS1) and GAS2) or ((ELO2 and FKS3) and GAS2) or ((ELO2 and GSC2) and GAS4) or ((ELO2 and FKS1) and GAS3) or ((ELO2 and GSC2) and GAS1) or ((ELO2 and FKS1) and GAS1) or ((ELO2 and FKS3) and GAS1).
- UDPglucose → 1 6 beta D Glucan + H + UDP in the cytosol. 1 6 beta glucan synthase, encoded by KRE6 or SKN1.
- Aminoacetone + H2O + O2 → Hydrogen peroxide + Methylglyoxal + Ammonium in the cytosol. Aminoacetoneoxygen oxidoreductase deaminating flavin containing (EC 1.4.3.21, 1.4.3.4, 1.4.3.6), no gene assigned.
- H + Methylglyoxal + Nicotinamide adenine dinucleotide phosphate reduced → L Lactaldehyde + NADP+ in the cytosol. L LactaldehydeNADP 1 oxidoreductase (EC 1.1.1.21), encoded by GRE2 or GRE3.
- H2O + L Lactaldehyde + NAD+ → 2 H + L Lactate + Nicotinamide adenine dinucleotide reduced in the cytosol. lactaldehyde dehydrogenase (EC 1.2.1.21), no gene assigned.
- Reduced glutathione + Methylglyoxal → R S Lactoylglutathione in the cytosol. lactoylglutathione lyase (EC 4.4.1.5), encoded by GLO1.
- H2O + R S Lactoylglutathione → Reduced glutathione + H + D Lactate in the cytosol. hydroxyacylglutathione hydrolase (EC 3.1.2.6), encoded by GLO2.
- D Lactate [cytosol] + 2 Ferricytochrome c [mitochondria] → Pyruvate [cytosol] + 2 Ferrocytochrome c [mitochondria]. D lactate dehydrogenase cytosolicmitochondrial (EC 1.1.2.4), encoded by (CYC1 and DLD1) or (CYC7 and DLD1) or (CYC1 and DLD3) or (CYC7 and DLD3).
- 2 Acetaldehyde → R Acetoin in the cytosol. Acetaldehyde condensation, encoded by PDC1 or PDC6 or PDC5.
- R R 2 3 Butanediol + NAD+ ⇌ R Acetoin + H + Nicotinamide adenine dinucleotide reduced in the cytosol. R R butanediol dehydrogenase (EC 1.1.1.4), encoded by BDH1.
- H2O + Pectin → D Galacturonate in the extra_organism. Endopolygalacturonase extracellular, encoded by PGU1.
- glycogen + H2O → D Glucose in the vacuole. glucan 1 4 alpha glucosidase vacuole (EC 3.2.1.3), encoded by SGA1.
- UDPglucose → glycogen + H + UDP in the cytosol. glycogen synthase UDPGlc (EC 2.4.1.11), encoded by (GLG1 and GSY2) or (GLG1 and GSY1) or (GLG2 and GSY1) or (GLG2 and GSY2).
- glycogen + H2O → D Glucose in the cytosol. glucan 1 4 alpha glucosidase (EC 3.2.1.3), encoded by GDB1.
- D Glucose + H + Nicotinamide adenine dinucleotide phosphate reduced → NADP+ + D Sorbitol in the cytosol. D sorbitol reductase (EC 1.1.1.21), encoded by GRE3.
- NAD+ + D Sorbitol → D Fructose + H + Nicotinamide adenine dinucleotide reduced in the cytosol. D sorbitol dehydrogenase D fructose producing (EC 1.1.1.14), encoded by SOR1.
- glycogen + Phosphate → D Glucose 1 phosphate in the cytosol. glycogen phosphorylase (EC 2.4.1.1), encoded by GPH1.
- H2O + UDPglucose → 1 4 alpha D Glucosyl n + H + UDP in the cytosol. glycogen starch synthase (EC 2.4.1.11), encoded by (GLG1 and GSY1) or (GLG2 and GSY1) or (GLG1 and GSY2) or (GLG2 and GSY2).
- 1 4 alpha D Glucosyl n → glycogen + H2O in the cytosol. 1 4 alpha glucan branching enzyme (EC 2.4.1.18), encoded by GLC3.
- H2O + R S Lactoylglutathione → Reduced glutathione + H + D Lactate in the mitochondria. hydroxyacylglutathione hydrolase mitochondrial (EC 3.1.2.6), encoded by GLO4.
- Dihydroxyacetone phosphate → Methylglyoxal + Phosphate in the cytosol. methylglyoxal synthase (EC 4.2.3.3), no gene assigned.
- NAD+ + L Sorbitol → H + Nicotinamide adenine dinucleotide reduced + L Sorbose in the cytosol. L sorbitol dehydrogenase L sorbose producing (EC 1.1.1.14), encoded by SOR1.
- H2O + Sucrose → D Fructose + D Glucose in the extra_organism. sucrose hydrolyzing enxyme extracellular (EC 3.2.1.26), encoded by SUC2.
- D Glucose 6 phosphate + UDPglucose → H + alpha alpha Trehalose 6 phosphate + UDP in the cytosol. alpha alpha trehalose phosphate synthase UDP forming (EC 2.4.1.15), encoded by (TPS1 and TPS2 and TSL1) or (TPS1 and TPS2 and TPS3).
- H2O + alpha alpha Trehalose 6 phosphate → Phosphate + Trehalose in the cytosol. trehalose phosphatase (EC 3.1.3.12), encoded by (TPS1 and TPS2 and TSL1) or (TPS1 and TPS2 and TPS3).
- H2O + Trehalose → 2 D Glucose in the cytosol. alpha alpha trehalase (EC 3.2.1.28), encoded by NTH1 or NTH2.
- H2O + Trehalose → 2 D Glucose in the vacuole. alpha alpha trehalase vacuolar (EC 3.2.1.28), encoded by ATH1.

Genes: ELO2, GSC2, GAS2, GAS3, FKS3, FKS1, GAS4, GAS5, GAS1, KRE6, SKN1, PDC1, PDC6, PDC5, BDH1, CYC1, DLD1, CYC7, DLD3, PGU1, GLC3, GDB1, SGA1, GPH1, GLG1, GSY2, GSY1, GLG2, GLO2, GLO4, GRE2, GRE3, GLO1, SOR1, SUC2, TPS1, TPS2, TSL1, TPS3, NTH1, NTH2, ATH1